Citrate cycle (TCA cycle) in Sulfurospirillum barnesii (strain ATCC 700032 / DSM 10660 / SES-3)
Subsystem of Path2Models BMID000000142378, a genome-scale metabolic model of Sulfurospirillum barnesii (strain ATCC 700032 / DSM 10660 / SES-3). It holds 24 reactions and 28 genes.
The model assigns no subsystems; reactions are grouped by the KEGG pathway of their KEGG reaction, so a group may be only a fragment of its pathway. Arrows are two-way because the pipeline did not curate directions.

1. oxalosuccinate carboxy-lyase (2-oxoglutarate-forming), EC 1.1.1.41, 1.1.1.42, 4.1.1.-
   H(+) + oxalatosuccinate(3-) <-> CO(2) + 2-oxoglutarate  (intracellular)
   Genes: Sulba_1163

2. 2-oxoglutarate:ferredoxin oxidoreductase (decarboxylating), EC 1.2.7.3
   2 H(+) + CO(2) + 2 reduced ferredoxin + succinyl-CoA(5-) <-> CoA + 2 oxidized ferredoxin + 2-oxoglutarate  (intracellular)
   Genes: Sulba_1168 or Sulba_1169 or Sulba_1170 or Sulba_1171

3. Isocitrate:NAD+ oxidoreductase (decarboxylating), EC 1.1.1.286, 1.1.1.41
   NAD(+) + isocitrate(3-) <-> NADH(2-) + CO(2) + 2-oxoglutarate  (intracellular)
   Genes: Sulba_1163

4. R00621, EC 1.2.4.2
   2 H(+) + 2-oxoglutarate + Thiamine diphosphate <-> CO(2) + 3-Carboxy-1-hydroxypropyl-ThPP  (intracellular)
   Genes: Sulba_1168 or Sulba_1169 or Sulba_1170 or Sulba_1171

5. R03316, EC 1.2.4.2
   [Dihydrolipoyllysine-residue succinyltransferase] S-succinyldihydrolipoyllysine + Thiamine diphosphate <-> 3-Carboxy-1-hydroxypropyl-ThPP + Enzyme N6-(lipoyl)lysine  (intracellular)
   Genes: Sulba_1168 or Sulba_1169 or Sulba_1170 or Sulba_1171

6. enzyme N6-(dihydrolipoyl)lysine:NAD+ oxidoreductase, EC 1.8.1.4
   H(+) + NADH(2-) + Enzyme N6-(lipoyl)lysine <-> dihydrolipoylprotein + NAD(+)  (intracellular)
   Genes: Sulba_1168 or Sulba_1169 or Sulba_1170 or Sulba_1171

7. succinyl-CoA:enzyme N6-(dihydrolipoyl)lysine S-succinyltransferase, EC 2.3.1.61
   dihydrolipoylprotein + succinyl-CoA(5-) <-> CoA + [Dihydrolipoyllysine-residue succinyltransferase] S-succinyldihydrolipoyllysine  (intracellular)
   Genes: Sulba_1168 or Sulba_1169 or Sulba_1170 or Sulba_1171

8. (S)-malate:NAD+ oxidoreductase, EC 1.1.1.299, 1.1.1.37, 1.1.1.38
   H(+) + NADH(2-) + oxaloacetate <-> NAD(+) + (S)-malate  (intracellular)
   Genes: Sulba_1164

9. (S)-malate hydro-lyase (fumarate-forming), EC 4.2.1.2
   H2O + fumarate(2-) <-> (S)-malate  (intracellular)
   Genes: Sulba_1174 or Sulba_1330 or Sulba_1331

10. ATP:oxaloacetate carboxy-lyase (transphosphorylating;phosphoenolpyruvate-forming), EC 4.1.1.49
   CO(2) + ADP + phosphoenolpyruvate <-> ATP + oxaloacetate  (intracellular)
   Genes: Sulba_0661

11. acetyl-CoA:oxaloacetate C-acetyltransferase (thioester-hydrolysing), EC 2.3.3.1, 2.3.3.3, 4.1.3.7
   H2O + acetyl-CoA(4-) + oxaloacetate <-> H(+) + CoA + citrate  (intracellular)
   Genes: Sulba_2470 or Sulba_0616 or Sulba_0617 or Sulba_0618

12. citrate hydro-lyase (cis-aconitate-forming), EC 4.2.1.3, 4.2.1.4
   H2O + cis-aconitate(3-) <-> citrate  (intracellular)
   Genes: Sulba_1269

13. acetyl-CoA:oxaloacetate C-acetyltransferase [(pro-S)-carboxymethyl-forming, ADP-phosphorylating], EC 2.3.3.8, 4.1.3.6
   CoA + citrate + ATP <-> acetyl-CoA(4-) + oxaloacetate + ADP + phosphate  (intracellular)
   Genes: Sulba_2470 or Sulba_0616 or Sulba_0617 or Sulba_0618

14. pyruvate:ferredoxin 2-oxidoreductase (CoA-acetylating), EC 1.2.7.-, 1.2.7.1
   H(+) + CO(2) + reduced ferredoxin + acetyl-CoA(4-) <-> CoA + oxidized ferredoxin + pyruvate  (intracellular)
   Genes: Sulba_2012

15. Pyruvate:carbon-dioxide ligase (ADP-forming), EC 6.4.1.1
   pyruvate + ATP + bicarbonate <-> H(+) + oxaloacetate + ADP + phosphate  (intracellular)
   Genes: Sulba_0659 or Sulba_0658 or Sulba_0660

16. GTP:oxaloacetate carboxy-lyase (adding GTP;phosphoenolpyruvate-forming), EC 4.1.1.32
   H(+) + oxaloacetate + GTP <-> CO(2) + GDP(2-) + phosphoenolpyruvate  (intracellular)
   Genes: Sulba_0661

17. pyruvate:thiamin diphosphate acetaldehydetransferase (decarboxylating), EC 1.2.4.1, 2.2.1.6, 4.1.1.1
   H(+) + H(+) + pyruvate + Thiamine diphosphate <-> CO(2) + 2-Hydroxyethyl-ThPP  (intracellular)
   Genes: Sulba_1308 or Sulba_1309

18. ITP:oxaloacetate carboxy-lyase (adding ITP; phosphoenolpyruvate-forming), EC 4.1.1.32, 4.1.1.49
   H(+) + CO(2) + phosphoenolpyruvate + IDP <-> ITP(3-) + oxaloacetate  (intracellular)
   Genes: Sulba_0661

19. Succinate:CoA ligase (IDP-forming), EC 6.2.1.4
   H(+) + phosphate + IDP + succinyl-CoA(5-) <-> CoA + succinate(2-) + ITP(3-)  (intracellular)
   Genes: Sulba_1165 or Sulba_1166

20. Succinate:CoA ligase (ADP-forming), EC 6.2.1.4, 6.2.1.5
   ADP + phosphate + succinyl-CoA(5-) <-> CoA + succinate(2-) + ATP  (intracellular)
   Genes: Sulba_1165 or Sulba_1166

21. Succinate:CoA ligase (GDP-forming), EC 6.2.1.4
   H(+) + CoA + succinate(2-) + GTP <-> GDP(2-) + phosphate + succinyl-CoA(5-)  (intracellular)
   Genes: Sulba_1165 or Sulba_1166

22. Succinate:ubiquinone oxidoreductase, EC 1.3.5.1
   succinate(2-) + Ubiquinone <-> Ubiquinol + fumarate(2-)  (intracellular)
   Genes: Sulba_0439 or Sulba_0440 or Sulba_0441 or Sulba_0737 or Sulba_0738

23. Isocitrate:NADP+ oxidoreductase, EC 1.1.1.42
   H(+) + oxalatosuccinate(3-) + NADPH <-> NADP(+) + isocitrate(3-)  (intracellular)
   Genes: Sulba_1163

24. isocitrate hydro-lyase (cis-aconitate-forming), EC 4.2.1.3
   H2O + cis-aconitate(3-) <-> isocitrate(3-)  (intracellular)
   Genes: Sulba_1269